AGORA2 Escherichia coli KTE20: Arginine and proline metabolism
Organism: Escherichia coli KTE20
44 reactions and 65 genes.

1. 1-Pyrroline-4-hydroxy-2-carboxylate aminohydrolase (decyclizing), EC 3.5.4.22
   1-Pyrroline-4-hydroxy-2-carboxylate + H2O + H+ <=> 2,5-Dioxopentanoate + Ammonium  (cytosol)
   Genes: WE7_RS23150

2. 5-deoxyadenosine nuclosidase
   5-Deoxyadenosine + H2O => 5-deoxyribose + Adenine  (cytosol)

3. Trans-aconitate methyltransferase, EC 2.1.1.144
   trans-Aconitate + S-Adenosyl-L-methionine => E-3-carboxy-2-pentenedioate 6-methyl ester + S-Adenosyl-L-homocysteine  (cytosol)
   Genes: WE7_RS01900 or WP_001286549.1

4. S-Adenosyl-L-methionine:[myelin-basic-protein]-arginine N-omega methyltransferase
   S-Adenosyl-L-methionine + [Myeline basic protein] L-arginine <=> S-Adenosyl-L-homocysteine + H+ + [Myeline basic protein] N(omega)-methyl-L-arginine  (cytosol)
   Genes: WP_000096041.1

5. acetylornithine transaminase, EC 2.6.1.11
   N(2)-acetyl-L-ornithine + 2-Oxoglutarate <=> 2-acetamido-5-oxopentanoate + L-glutamate  (cytosol)
   Genes: 1169339.3.5153_7.peg

6. glutamate 5-kinase, EC 2.7.2.11
   ATP + L-glutamate => ADP + L-Glutamate 5-phosphate  (cytosol)
   Genes: 1169339.3.489.peg

7. Glutamate-5-semialdehyde dehydrogenase, reversible, EC 1.2.1.41
   L-Glutamate 5-phosphate + H+ + NADPH <=> L-Glutamate 5-semialdehyde + NADP+ + phosphate  (cytosol)
   Genes: 1169339.3.490.peg

8. ornithine transacetylase, EC 2.3.1.35
   N(2)-acetyl-L-ornithine + L-glutamate <=> N-acetyl-L-glutamate(2-) + Ornithine  (cytosol)
   Genes: 1169339.3.5152_17.peg

9. acetylglutamate kinase, EC 2.7.2.8
   N-acetyl-L-glutamate(2-) + ATP => N-acetyl-L-gamma-glutamyl phosphate(3-) + ADP  (cytosol)
   Genes: (WP_001309895.1 or WE7_RS10290) or (WP_001309895.1 or WE7_RS10290)

10. L-Arginine:glycine amidinotransferase
   4-Aminobutanoate + L-arginine <=> 4-Guanidinobutanoate + Ornithine  (cytosol)
   Genes: WE7_RS25310 or WE7_RS10350 or WE7_RS06750 or WE7_RS18730

11. 4-Guanidinobutanoate amidinohydrolase
   4-Guanidinobutanoate + H2O <=> 4-Aminobutanoate + Urea  (cytosol)
   Genes: WE7_RS23505 or WP_001314516.1

12. Adenosylmethionine Decarboxylase, EC 4.1.1.50
   S-Adenosyl-L-methionine + H+ => S-Adenosylmethioninamine + CO2  (cytosol)
   Genes: WE7_RS24760

13. allophanate hydrolase, EC 3.5.1.54
   Allophanate + H2O + 3 H+ => 2 CO2 + 2 Ammonium  (cytosol)
   Genes: WE7_RS07395 and WE7_RS07390

14. amidase, EC 3.5.1.4
   4-Guanidinobutanamide + H2O => 4-Guanidinobutanoate + Ammonium  (cytosol)
   Genes: WE7_RS24160

15. amidase, EC 3.5.1.4
   H2O + 2-Phenylacetamide => Ammonium + phenylacetate  (cytosol)
   Genes: WE7_RS24160

16. amidase, EC 3.5.1.4
   Acetamide + H2O => Acetate + Ammonium  (cytosol)
   Genes: WE7_RS24160

17. amidase, EC 3.5.1.4
   Acrylamide + H2O => acrylate + Ammonium  (cytosol)
   Genes: WE7_RS24160

18. arginine decarboxylase, EC 4.1.1.19
   L-arginine + H+ => agmatinium(2+) + CO2  (cytosol)
   Genes: WE7_RS09245 or WE7_RS16300 or (WP_001295380.1 or WP_000978644.1)

19. agmatinase, EC 3.5.3.11
   agmatinium(2+) + H2O => Putrescine + Urea  (cytosol)
   Genes: WE7_RS16310 or WP_000105566.1

20. Spermidine:putrescine 4-aminobutyltransferase
   Putrescine + Spermidine <=> trimethylenediaminium + Homospermidine  (cytosol)
   Genes: WE7_RS10395 or WP_001295694.1

21. Putrescine:putrescine 4-aminobutyltransferase (ammonia-forming)
   2 Putrescine <=> Homospermidine + Ammonium  (cytosol)
   Genes: WP_001295694.1 or WE7_RS10395

22. Putrescine Transaminase, EC 2.6.1.29
   2-Oxoglutarate + Putrescine => 4-Aminobutanal + L-glutamate  (cytosol)
   Genes: WP_001309772.1 or WE7_RS15060

23. Arginine racemase
   L-arginine <=> D-arginine  (cytosol)
   Genes: WE7_RS10925 or WE7_RS19300

24. Arginine succinyltransferase, EC 2.3.1.109
   L-arginine + Succinyl-CoA => CoA + H+ + N2-Succinyl-L-arginine  (cytosol)
   Genes: WE7_RS00615 or WP_000989429.1

25. Succinylarginine dihydrolase, EC 2.6.1.69
   2 H2O + 2 H+ + N2-Succinyl-L-arginine => CO2 + 2 Ammonium + N2-Succinyl-L-ornithine  (cytosol)
   Genes: WP_001520640.1 or WE7_RS00625

26. Succinylornithine transaminase, EC 2.6.1.81
   2-Oxoglutarate + N2-Succinyl-L-ornithine => L-glutamate + N2-Succinyl-L-glutamate 5-semialdehyde  (cytosol)
   Genes: WE7_RS00610

27. Succinylglutamic semialdehyde dehydrogenase, EC 1.2.1.71
   H2O + NAD+ + N2-Succinyl-L-glutamate 5-semialdehyde => 2 H+ + NADH + N2-Succinyl-L-glutamate  (cytosol)
   Genes: WE7_RS00620

28. Succinylglutamate desuccinylase, EC 3.5.1.96
   H2O + N2-Succinyl-L-glutamate => L-glutamate + Succinate  (cytosol)
   Genes: (WE7_RS00630 or WP_001520639.1) or (WP_001520639.1 or WE7_RS00630)

29. Carbamate kinase
   ATP + CO2 + Ammonium => ADP + Carbamoyl phosphate + 2 H+  (cytosol)
   Genes: WP_001521945.1 or WP_001522079.1 or WE7_RS22595 or WE7_RS23590

30. N-acetylornithine carbamoyltransferase, EC 2.1.3.9
   N(2)-acetyl-L-ornithine + Carbamoyl phosphate => N-Acetyl-L-citrulline + phosphate  (cytosol)
   Genes: WE7_RS18725 or WP_000087309.1 or WP_000098613.1 or WE7_RS16320

31. Creatinine iminohydrolase
   creatinine + H2O + H+ <=> N-Methylhydantoin + Ammonium  (cytosol)
   Genes: WP_001176295.1 or WE7_RS04055

32. L-Erythro-4-Hydroxyglutamate:2-Oxoglutarate Aminotransferase, EC 2.6.1.1
   2-Oxoglutarate + erythro-4-hydroxy-L-glutamate(1-) => 4-hydroxy-2-oxoglutarate(2-) + L-glutamate  (cytosol)
   Genes: WP_000462687.1 or WE7_RS12080 or WE7_RS06030

33. 2-dehydro-3-deoxy-phosphogluconate aldolase, EC 4.1.2.14
   4-hydroxy-2-oxoglutarate(2-) <=> glyoxylate + Pyruvate  (cytosol)
   Genes: (WE7_RS00115 and WE7_RS00115) or WE7_RS00115

34. gamma-glutamyl-gamma aminobutyric acid dehydrogenase, EC 1.2.1.-
   gamma-glutamyl-gamma-butyraldehyde + H2O + NADP+ <=> gamma-glutamyl-gamma aminobutyric acid + 2 H+ + NADPH  (cytosol)
   Genes: WE7_RS03920 or (WE7_RS13370 or WP_001289165.1 or WP_000799956.1)

35. Gamma-glutamyl-gamma aminobutyric acid dehydrogenase, NAD, EC 1.2.1.-
   gamma-glutamyl-gamma-butyraldehyde + H2O + NAD+ <=> gamma-glutamyl-gamma aminobutyric acid + 2 H+ + NADH  (cytosol)
   Genes: WE7_RS03920 or (WP_001289165.1 or WP_000799956.1 or WE7_RS13370)

36. methylthioadenosine nucleosidase, EC 3.2.2.16
   5-Methylthioadenosine + H2O => 5-Methylthio-D-ribose + Adenine  (cytosol)
   Genes: WE7_RS24565 and WE7_RS24565

37. L-ProlineNADP+ 5-oxidoreductase, EC 1.5.1.2
   NADP+ + L-proline <=> 1-Pyrroline-5-carboxylate + 2 H+ + NADPH  (cytosol)
   Genes: WE7_RS23300 or WP_001295331.1

38. L-ProlineNAD+ 5-Oxidoreductase, EC 1.5.1.2, 1.5.99.8
   NAD+ + L-proline => 1-Pyrroline-5-carboxylate + 2 H+ + NADH  (cytosol)
   Genes: WE7_RS23300 or WP_001295331.1

39. Proline Dehydrogenase, EC 1.5.-.-, 1.5.99.8
   FAD + L-proline => 1-Pyrroline-5-carboxylate + FADH2 + H+  (cytosol)
   Genes: WE7_RS05630

40. Proline dehydrogenase (trans-4-Hydroxy-L-proline), EC 1.5.99.8
   trans-4-hydroxy-L-proline + FAD <=> L-1-Pyrroline-3-hydroxy-5-carboxylate + FADH2 + H+  (cytosol)
   Genes: WE7_RS05630

41. Glutathionylspermidine amidase, EC 3.5.1.78
   Glutathionylspermidine + H2O => Reduced glutathione + Spermidine  (cytosol)
   Genes: WE7_RS15500

42. Glutathionylspermidine synthetase, EC 6.3.1.8
   ATP + Reduced glutathione + Spermidine => ADP + Glutathionylspermidine + H+ + phosphate  (cytosol)
   Genes: WE7_RS15500

43. Spermidine acetyltransferase, EC 2.3.1.57
   Acetyl-CoA + Spermidine => N(1)-acetylspermidinium(2+) + CoA + H+  (cytosol)
   Genes: WE7_RS01430 or WP_001138584.1

44. Spermidine acetyltransferase (N8), EC 2.3.1.57, 2.6.1.29
   Acetyl-CoA + Spermidine => CoA + H+ + N(8)-acetylspermidinium(2+)  (cytosol)
   Genes: WP_001138584.1 or WE7_RS01430

Genes: WE7_RS23150, WE7_RS23505, WP_001314516.1, WP_001309895.1, WE7_RS10290, WE7_RS18725, WP_000087309.1, WP_000098613.1, WE7_RS16320, WE7_RS01900, WP_001286549.1, 1169339.3.5153_7.peg, WE7_RS24760, WE7_RS16310, WP_000105566.1, WE7_RS07395, WE7_RS07390, WE7_RS24160, WE7_RS25310, WE7_RS10350, WE7_RS06750, WE7_RS18730, WE7_RS09245, WE7_RS16300, WP_001295380.1, WP_000978644.1, WE7_RS10925, WE7_RS19300, WE7_RS00615, WP_000989429.1, WP_001521945.1, WP_001522079.1, WE7_RS22595, WE7_RS23590, WP_001176295.1, WE7_RS04055, WE7_RS00115, WP_000462687.1, WE7_RS12080, WE7_RS06030, 1169339.3.490.peg, WE7_RS03920, WE7_RS13370, WP_001289165.1, WP_000799956.1, 1169339.3.489.peg, WE7_RS15500, WP_000096041.1, WE7_RS24565, 1169339.3.5152_17.peg, WE7_RS23300, WP_001295331.1, WE7_RS05630, WE7_RS10395, WP_001295694.1, WP_001309772.1, WE7_RS15060, WP_001520640.1, WE7_RS00625, WE7_RS00630, WP_001520639.1, WE7_RS00620, WE7_RS00610, WE7_RS01430, WP_001138584.1